Cardiolipin Biosynthesis CL(22:5(4Z,7Z,10Z,13Z,16Z)/20:4(5Z,8Z,11Z,14Z)/22:6(4Z,7Z,10Z,13Z,16Z,19Z)/20:4(5Z,8Z,11Z,14Z)) (SMP0029969, PW030846)

Organism: Homo sapiens
Category: Metabolic

Summary
Cardiolipin (CL) is an important component of the inner mitochondrial membrane where it constitutes about 20% of the total lipid composition. It is essential for the optimal function of numerous enzymes that are involved in mitochondrial energy metabolism. (Wikipedia) Cardiolipin biosynthesis occurs mainly in the mitochondria, but there also exists an alternative synthesis route for CDP-diacylglycerol that takes place in the endoplasmic reticulum. This second route may supplement this pathway. All membrane-localized enzymes are coloured dark green in the image. First, dihydroxyacetone phosphate (or glycerone phosphate) from glycolysis is used by the cytosolic enzyme glycerol-3-phosphate dehydrogenase [NAD(+)] to synthesize sn-glycerol 3-phosphate. Second, the mitochondrial outer membrane enzyme glycerol-3-phosphate acyltransferase esterifies an acyl-group to the sn-1 position of sn-glycerol 3-phosphate to form 1-acyl-sn-glycerol 3-phosphate (lysophosphatidic acid or LPA). Third, the enzyme 1-acyl-sn-glycerol-3-phosphate acyltransferase converts LPA into phosphatidic acid (PA or 1,2-diacyl-sn-glycerol 3-phosphate) by esterifying an acyl-group to the sn-2 position of the glycerol backbone. PA is then transferred to the inner mitochondrial membrane to continue cardiolipin synthesis. Fourth, magnesium-dependent phosphatidate cytidylyltransferase catalyzes the conversion of PA into CDP-diacylglycerol. Fifth, CDP-diacylglycerol--glycerol-3-phosphate 3-phosphatidyltransferase synthesizes phosphatidylglycerophosphate (PGP). Sixth, phosphatidylglycerophosphatase and protein-tyrosine phosphatase dephosphorylates PGP to form phosphatidylglycerol (PG). Last, cardiolipin synthase catalyzes the synthesis of cardiolipin by transferring a phosphatidyl group from a second CDP-diacylglycerol to PG. It requires a divalent metal cation cofactor.

Reactions
1. NADH + Dihydroxyacetone phosphate + Hydrogen Ion => NAD + Glycerol 3-phosphate; enzyme: Glycerol-3-phosphate dehydrogenase [NAD(+)], cytoplasmic (GPD1)
2. Osbondoyl-CoA + Glycerol 3-phosphate => Coenzyme A + LPA(22:5(4Z,7Z,10Z,13Z,16Z)/0:0); enzyme: Glycerol-3-phosphate acyltransferase 1, mitochondrial (GPAM)
3. Arachidonyl-CoA + LPA(22:5(4Z,7Z,10Z,13Z,16Z)/0:0) => Coenzyme A + PA(22:5(4Z,7Z,10Z,13Z,16Z)/20:4(5Z,8Z,11Z,14Z)); enzyme: 1-acyl-sn-glycerol-3-phosphate acyltransferase epsilon (AGPAT5)
4. Cytidine triphosphate + PA(22:5(4Z,7Z,10Z,13Z,16Z)/20:4(5Z,8Z,11Z,14Z)) => CDP-DG(22:5(4Z,7Z,10Z,13Z,16Z)/20:4(5Z,8Z,11Z,14Z)) + Pyrophosphate; enzyme: Phosphatidate cytidylyltransferase 2 (CDS2); EC 2.7.7.41
5. CDP-DG(22:5(4Z,7Z,10Z,13Z,16Z)/20:4(5Z,8Z,11Z,14Z)) + Glycerol 3-phosphate => Cytidine monophosphate + PGP(22:5(4Z,7Z,10Z,13Z,16Z)/20:4(5Z,8Z,11Z,14Z)); enzyme: CDP-diacylglycerol--glycerol-3-phosphate 3-phosphatidyltransferase, mitochondrial (PGS1); EC 2.7.8.5
6. Water + PGP(22:5(4Z,7Z,10Z,13Z,16Z)/20:4(5Z,8Z,11Z,14Z)) => PG(22:5(4Z,7Z,10Z,13Z,16Z)/20:4(5Z,8Z,11Z,14Z)) + Phosphate; enzyme: Phosphatidylglycerophosphatase and protein-tyrosine phosphatase 1 (PTPMT1)
7. CDP-DG(22:6(4Z,7Z,10Z,13Z,16Z,19Z)/20:4(5Z,8Z,11Z,14Z)) + PG(22:5(4Z,7Z,10Z,13Z,16Z)/20:4(5Z,8Z,11Z,14Z)) => CL(22:5(4Z,7Z,10Z,13Z,16Z)/20:4(5Z,8Z,11Z,14Z)/22:6(4Z,7Z,10Z,13Z,16Z,19Z)/20:4(5Z,8Z,11Z,14Z)) + Cytidine monophosphate; enzyme: Cardiolipin synthase (CRLS1)

Linked pathways
Glycolysis via Dihydroxyacetone phosphate

Proteins
Phosphatidate cytidylyltransferase 2 (CDS2, O95674); Cardiolipin synthase (CRLS1, Q9UJA2); CDP-diacylglycerol--glycerol-3-phosphate 3-phosphatidyltransferase, mitochondrial (PGS1, Q32NB8); Glycerol-3-phosphate acyltransferase 1, mitochondrial (GPAM, Q9HCL2); Glycerol-3-phosphate dehydrogenase [NAD(+)], cytoplasmic (GPD1, P21695); Phosphatidylglycerophosphatase and protein-tyrosine phosphatase 1 (PTPMT1, Q8WUK0); 1-acyl-sn-glycerol-3-phosphate acyltransferase epsilon (AGPAT5, Q9NUQ2)

Metabolites
Arachidonyl-CoA; CDP-DG(22:5(4Z,7Z,10Z,13Z,16Z)/20:4(5Z,8Z,11Z,14Z)); CDP-DG(22:6(4Z,7Z,10Z,13Z,16Z,19Z)/20:4(5Z,8Z,11Z,14Z)); CL(22:5(4Z,7Z,10Z,13Z,16Z)/20:4(5Z,8Z,11Z,14Z)/22:6(4Z,7Z,10Z,13Z,16Z,19Z)/20:4(5Z,8Z,11Z,14Z)); Coenzyme A; Cytidine monophosphate; Cytidine triphosphate; Dihydroxyacetone phosphate; Glycerol 3-phosphate; Hydrogen Ion; LPA(22:5(4Z,7Z,10Z,13Z,16Z)/0:0); NAD; NADH; Osbondoyl-CoA; PA(22:5(4Z,7Z,10Z,13Z,16Z)/20:4(5Z,8Z,11Z,14Z)); PG(22:5(4Z,7Z,10Z,13Z,16Z)/20:4(5Z,8Z,11Z,14Z)); PGP(22:5(4Z,7Z,10Z,13Z,16Z)/20:4(5Z,8Z,11Z,14Z)); Phosphate; Pyrophosphate; Water

References
PMID 16678169, PMID 21173190, PMID 22409430, PMID 18238778, PMID 16460752, PMID 24549054, PMID 7772607, PMID 14702039, PMID 17974005